L-tryptophan degradation XI (mammalian, via kynurenine) in an organism or community that the file does not name
Subsystem of BPE_RA9 (Devlin-Moyer/macaw), a genome-scale metabolic model of an organism or community that the file does not name. It holds 3 reactions and 3 genes.

1. indoleamine 2,3-dioxygenase;tryptophan dioxygenase;tryptophan 2,3-dioxygenase (RXN-8665), EC 1.13.11.11, 1.13.11.52
   oxygen + L-tryptophan -> N-formylkynurenine  (system)
   Genes: BP1233

2. kynurenine formamidase;arylformamidase (ARYLFORMAMIDASE-RXN), EC 3.5.1.9
   N-formylkynurenine + H2O -> L-kynurenine + formate + H+  (system)
   Genes: BP0300

3. kynurenine hydrolase;kynureninase (KYNURENINASE-RXN), EC 3.7.1.3
   L-kynurenine + H2O -> anthranilate + L-alanine + H+  (system)
   Genes: BP0553

Genes: BP0553, BP1233, BP0300